Escherichia_8 (cgj-tang/MAMBO_MCMC_run): Drug metabolism - other enzymes
Organism: Escherichia coli O157:H7 str. EC4024
4 reactions and 6 genes.
The model file names no subsystems; reactions are grouped by the subsystem or pathway that their identifiers have in BiGG, VMH, KEGG or MetaCyc, so a group may be only a fragment of its pathway.

1. 5,6-dihydro-5-fluorouracil amidohydrolase, EC 3.5.2.2
   H2O + 5-Fluorodihydrouracil ⇌ H+ + 2-Fluoro-3-ureidopropionic acid  (cytosol_0)
   Genes: (fig|444454.5.peg.4215) or (fig|444454.5.peg.809)

2. ATP:5-fluorouridine 5'-phosphotransferase, EC 2.7.1.48
   ATP + 5-Fluorouridine ⇌ ADP + 5-Fluorouridine monophosphate  (cytosol_0)
   Genes: fig|444454.5.peg.2705

3. 5 fluorouridine monophosphate diphosphate phospho alpha D ribosyl transferase, EC 2.4.2.10
   PRPP + 5-FU ⇌ PPi + 5-Fluorouridine monophosphate  (cytosol_0)
   Genes: (fig|444454.5.peg.2128) or (fig|444454.5.peg.896)

4. 5'-deoxy-5-fluorocytidine aminohydrolase, EC 3.5.4.5
   H2O + H+ + 5'-Deoxy-5-fluorocytidine ⇌ NH3 + Doxifluridine  (cytosol_0)
   Genes: fig|444454.5.peg.5075